One subsystem of AGORA2 Staphylococcus aureus subsp aureus 112808A, a genome-scale metabolic model of Staphylococcus aureus subsp aureus 112808A, version 2.01: 3 reactions and 3 genes.

1. L-arabinitol:NADP oxidoreductase, EC 1.1.1.21
   L-arabinitol + NADP+ <-> L-arabinose + H+ + NADPH  (cytosol)
   Genes: M140OLGA_RS06040 or M140OLGA_RS12975

2. L-ribulose-5-phosphate 3-epimerase, EC 5.1.3.22, 5.-.-.-
   L-Ribulose 5-phosphate <-> L-Xylulose 5-phosphate  (cytosol)
   Genes: 1137132.3.73_38.peg

3. UDPglucoseNAD+ oxidoreductase, EC 1.1.1.22
   H2O + 2 NAD+ + UDPglucose <-> 3 H+ + 2 NADH + UDP-D-glucuronate  (cytosol)

Genes: M140OLGA_RS06040, M140OLGA_RS12975, 1137132.3.73_38.peg

Subsystem: Pentose and glucuronate interconversions